Fructose and mannose metabolism in Lysobacter capsici
Subsystem of KBase model GCF_001442785.1, a genome-scale metabolic model of Lysobacter capsici. It holds 5 reactions and 6 genes.
The model file names no subsystems; reactions are grouped by the subsystem or pathway that their identifiers have in BiGG, VMH, KEGG or MetaCyc, so a group may be only a fragment of its pathway.

1. ATP:D-mannose 6-phosphotransferase, EC 2.7.1.1, 2.7.1.7
   ATP + D-Mannose ⇌ ADP + H+ + D-mannose-6-phosphate  (cytosol)
   Genes: LC55x_RS21960
   KEGG R01326

2. D-Mannose 6-phosphate 1,6-phosphomutase, EC 5.4.2.8
   D-mannose-6-phosphate ⇌ D-Mannose1-phosphate  (cytosol)
   Genes: LC55x_RS01905
   KEGG R01818

3. GDP:D-mannose-1-phosphate guanylyltransferase, EC 2.7.7.22
   GDP + D-Mannose1-phosphate ⇌ Phosphate + GDP-mannose  (cytosol)
   Genes: LC55x_RS19445
   KEGG R00883

4. GDP-mannose 4,6-hydro-lyase (GDP-4-dehydro-6-deoxy-D-mannose-forming), EC 4.2.1.47
   GDP-mannose → H2O + GDP-4-dehydro-D-rhamnose  (cytosol)
   Genes: LC55x_RS19520 and LC55x_RS19515
   KEGG R00888

5. D-sorbitol-6-phosphate:NAD 2-oxidoreductase, EC 1.1.1.140
   NAD + Sorbitol 6-phosphate ⇌ NADH + H+ + D-fructose-6-phosphate  (cytosol)
   Genes: LC55x_RS22285
   KEGG R07133